Reactions with no subsystem in an organism or community that the file does not name
Subsystem of bin88.mdl (vicru93/Community-scale-metabolic-modelling-in-AD), a genome-scale metabolic model of an organism or community that the file does not name. It holds 90 reactions and 256 genes.

1. FACOAL160(ISO) (rxn05250_c0), EC 6.2.1.3
   ATP + CoA + fa6 => PPi + AMP + fa6coa  (cytosol)
   Genes: bin88.fa_assembly.RAST.CDS.3311_mRNA and bin88.fa_assembly.RAST.CDS.3311 and bin88.fa_assembly.RAST.CDS.2552

2. [Acyl-carrier-protein] acetyltransferase (rxn05457_c0)
   CoA + Myristoyl-ACP <=> Myristoyl-CoA + ACP  (cytosol)
   Genes: bin88.fa_assembly.RAST.CDS.417_mRNA and bin88.fa_assembly.RAST.CDS.417

3. GramNegativeBiomass (bio1_biomass)
   0.0121667 DNA + 0.544167 Protein + 0.191167 mRNA + 0.00160004 CoA + 0.00160004 ACP + 0.00160004 NAD + 0.00160004 NADP + 0.00160004 K+ + 0.00160004 Mg + 0.00160004 fe3 + 0.00160004 Ca2+ + 0.00160004 Cl- + 0.00160004 Co2+ + 0.00160004 Cu2+ + 0.00160004 FAD + 0.00160004 Fe2+ + 0.00160004 Mn2+ + 0.00160004 Sulfate + 0.00160004 Zn2+ + 0.00160004 Pyridoxal phosphate + 0.00160004 Riboflavin + 0.00160004 S-Adenosyl-L-methionine + 0.00160004 10-Formyltetrahydrofolate + 0.00160004 Tetrahydrofolate + 0.00160004 5-Methyltetrahydrofolate + 0.00160004 GSH + 0.00160004 Heme + 0.00160004 Siroheme + 0.00160004 Spermidine + 0.00160004 Putrescine + 0.00160004 TPP + 0.00160004 Ubiquinone-8 + 0.00160004 2-Demethylmenaquinone 8 + 0.00160004 Menaquinone 8 + 0.00160004 Calomide + 0.0248035 Stearoylcardiolipin (B. subtilis) + 0.0248035 Phosphatidylglycerol dioctadecanoyl + 0.0248035 phosphatidylethanolamine dioctadecanoyl + 0.0320793 Lauroyl-KDO2-lipid IV(A) + 0.0320793 Bactoprenyl diphosphate + 0.0320793 Peptidoglycan polymer (n subunits) + 40 ATP + 40 H2O => 0.00160004 apo-ACP + 39.9984 Phosphate + 0.00160004 Dimethylbenzimidazole + 0.00160004 Cobinamide + 0.0320793 Peptidoglycan polymer (n-1 subunits) + 40 ADP + 40 H+ + Biomass  (cytosol)

4. Peptidoglycan subunit synthesis (rxn10199_c0)
   Undecaprenyl-diphospho-N-acetylmuramoyl--N-acetylglucosamine-L-ala-D-glu-meso-2-6-diaminopimeloyl-D-ala-D-ala + Peptidoglycan polymer (n-1 subunits) <=> Bactoprenyl diphosphate + Peptidoglycan polymer (n subunits)  (cytosol)
   Genes: bin88.fa_assembly.RAST.CDS.2009

5. isohexadecanoyl-CDPdiacylglycerol-serine O-phosphatidyltransferase (rxn10231_c0), EC 2.7.8.8
   L-Serine + CDP-1,2-diisohexadecanoylglycerol => CMP + 2 H+ + Diisohexadecanoylphosphatidylserine  (cytosol)
   Genes: bin88.fa_assembly.RAST.CDS.168_mRNA and bin88.fa_assembly.RAST.CDS.168

6. isohexadecanoyl-phosphatidylserine decarboxylase (rxn10237_c0), EC 4.1.1.65
   2 H+ + Diisohexadecanoylphosphatidylserine => CO2 + Diisohexadecanoylphosphatidylethanolamine  (cytosol)
   Genes: bin88.fa_assembly.RAST.CDS.169_mRNA and bin88.fa_assembly.RAST.CDS.169

7. isopentadecanoyl-CDPdiacylglycerol:sn-glycerol-3-phosphate 3-phosphatidyltransferase (rxn10262_c0), EC 2.7.8.5
   Glycerol-3-phosphate + CDP-1,2-diisopentadecanoylglycerol <=> CMP + Diisopentadecanoylphosphatidylglycerophosphate  (cytosol)
   Genes: bin88.fa_assembly.RAST.CDS.247 and bin88.fa_assembly.RAST.CDS.247_mRNA and bin88.fa_assembly.RAST.CDS.887 and bin88.fa_assembly.RAST.CDS.887_mRNA

8. isotetradecanoyl-CDPdiacylglycerol-serine O-phosphatidyltransferase (rxn10228_c0), EC 2.7.8.8
   L-Serine + CDP-1,2-diisotetradecanoylglycerol => CMP + 2 H+ + Diisotetradecanoylphosphatidylserine  (cytosol)
   Genes: bin88.fa_assembly.RAST.CDS.168_mRNA and bin88.fa_assembly.RAST.CDS.168

9. isotetradecanoyl-phosphatidylserine decarboxylase (rxn10234_c0), EC 4.1.1.65
   2 H+ + Diisotetradecanoylphosphatidylserine => CO2 + Diisotetradecanoylphosphatidylethanolamine  (cytosol)
   Genes: bin88.fa_assembly.RAST.CDS.169_mRNA and bin88.fa_assembly.RAST.CDS.169

10. Gly-Phe aminopeptidase (rxn12846_c0), EC 3.4.11.2
   H2O + Gly-Phe <=> Glycine + L-Phenylalanine  (cytosol)
   Genes: (bin88.fa_assembly.RAST.CDS.476 and bin88.fa_assembly.RAST.CDS.476_mRNA) or (bin88.fa_assembly.RAST.CDS.1693_mRNA and bin88.fa_assembly.RAST.CDS.3035 and bin88.fa_assembly.RAST.CDS.1693 and bin88.fa_assembly.RAST.CDS.3035_mRNA)

11. aminopeptidase (rxn12641_c0), EC 3.4.13.18
   H2O + L-alanylglycine <=> Glycine + L-Alanine  (cytosol)
   Genes: (bin88.fa_assembly.RAST.CDS.476 and bin88.fa_assembly.RAST.CDS.476_mRNA) or (bin88.fa_assembly.RAST.CDS.1693_mRNA and bin88.fa_assembly.RAST.CDS.3035 and bin88.fa_assembly.RAST.CDS.1693 and bin88.fa_assembly.RAST.CDS.3035_mRNA)

12. Gly-Try aminopeptidase (rxn12847_c0), EC 3.4.11.2
   H2O + Gly-Tyr <=> Glycine + L-Tyrosine  (cytosol)
   Genes: (bin88.fa_assembly.RAST.CDS.476 and bin88.fa_assembly.RAST.CDS.476_mRNA) or (bin88.fa_assembly.RAST.CDS.1693_mRNA and bin88.fa_assembly.RAST.CDS.3035 and bin88.fa_assembly.RAST.CDS.1693 and bin88.fa_assembly.RAST.CDS.3035_mRNA)

13. aminopeptidase (rxn12646_c0), EC 3.4.13.18
   H2O + Gly-Gln <=> Glycine + L-Glutamine  (cytosol)
   Genes: (bin88.fa_assembly.RAST.CDS.476 and bin88.fa_assembly.RAST.CDS.476_mRNA) or (bin88.fa_assembly.RAST.CDS.1693_mRNA and bin88.fa_assembly.RAST.CDS.3035 and bin88.fa_assembly.RAST.CDS.1693 and bin88.fa_assembly.RAST.CDS.3035_mRNA)

14. Gly-Cys aminopeptidase (rxn12844_c0), EC 3.4.11.2
   H2O + Gly-Cys <=> Glycine + L-Cysteine  (cytosol)
   Genes: (bin88.fa_assembly.RAST.CDS.476 and bin88.fa_assembly.RAST.CDS.476_mRNA) or (bin88.fa_assembly.RAST.CDS.1693_mRNA and bin88.fa_assembly.RAST.CDS.3035 and bin88.fa_assembly.RAST.CDS.1693 and bin88.fa_assembly.RAST.CDS.3035_mRNA)

15. Protein synthesis (B. subtilis) (rxn05296_c0)
   0.388589 L-Glutamate + 27.685 H2O + 35.595 ATP + 0.904338 Glycine + 0.759012 L-Alanine + 0.506271 L-Lysine + 0.356206 L-Aspartate + 0.437557 L-Arginine + 0.388589 L-Glutamine + 0.318295 L-Serine + 0.226677 L-Methionine + 0.0837204 L-Tryptophan + 0.274066 L-Phenylalanine + 0.21404 L-Tyrosine + 0.135058 L-Cysteine + 0.665814 L-Leucine + 0.140587 L-Histidine + 0.326983 L-Proline + 0.356206 L-Asparagine + 0.624744 L-Valine + 0.374372 L-Threonine + 0.428869 L-Isoleucine => Protein + 35.595 ADP + 35.595 Phosphate + 35.595 H+  (cytosol)
   Genes: bin88.fa_assembly.RAST.CDS.470_mRNA and bin88.fa_assembly.RAST.CDS.490_mRNA and bin88.fa_assembly.RAST.CDS.479_mRNA and bin88.fa_assembly.RAST.CDS.497_mRNA and bin88.fa_assembly.RAST.CDS.3127_mRNA and bin88.fa_assembly.RAST.CDS.474 and bin88.fa_assembly.RAST.CDS.2063 and bin88.fa_assembly.RAST.CDS.1663 and bin88.fa_assembly.RAST.CDS.493_mRNA and bin88.fa_assembly.RAST.CDS.835 and bin88.fa_assembly.RAST.CDS.484 and bin88.fa_assembly.RAST.CDS.2774_mRNA and bin88.fa_assembly.RAST.CDS.472 and bin88.fa_assembly.RAST.CDS.473 and bin88.fa_assembly.RAST.CDS.2528_mRNA and bin88.fa_assembly.RAST.CDS.472_mRNA and bin88.fa_assembly.RAST.CDS.493 and bin88.fa_assembly.RAST.CDS.647 and bin88.fa_assembly.RAST.CDS.485_mRNA and bin88.fa_assembly.RAST.CDS.470 and bin88.fa_assembly.RAST.CDS.951_mRNA and bin88.fa_assembly.RAST.CDS.501_mRNA and bin88.fa_assembly.RAST.CDS.495 and bin88.fa_assembly.RAST.CDS.2535 and bin88.fa_assembly.RAST.CDS.3172_mRNA and bin88.fa_assembly.RAST.CDS.3060_mRNA and bin88.fa_assembly.RAST.CDS.485 and bin88.fa_assembly.RAST.CDS.478_mRNA and bin88.fa_assembly.RAST.CDS.480_mRNA and bin88.fa_assembly.RAST.CDS.2083_mRNA and bin88.fa_assembly.RAST.CDS.2385_mRNA and bin88.fa_assembly.RAST.CDS.35 and bin88.fa_assembly.RAST.CDS.482 and bin88.fa_assembly.RAST.CDS.487 and bin88.fa_assembly.RAST.CDS.1817 and bin88.fa_assembly.RAST.CDS.45_mRNA and bin88.fa_assembly.RAST.CDS.3058 and bin88.fa_assembly.RAST.CDS.1374 and bin88.fa_assembly.RAST.CDS.35_mRNA and bin88.fa_assembly.RAST.CDS.2231_mRNA and bin88.fa_assembly.RAST.CDS.497 and bin88.fa_assembly.RAST.CDS.2143 and bin88.fa_assembly.RAST.CDS.496 and bin88.fa_assembly.RAST.CDS.3147 and bin88.fa_assembly.RAST.CDS.2774 and bin88.fa_assembly.RAST.CDS.163 and bin88.fa_assembly.RAST.CDS.2222_mRNA and bin88.fa_assembly.RAST.CDS.1244_mRNA and bin88.fa_assembly.RAST.CDS.1778 and bin88.fa_assembly.RAST.CDS.490 and bin88.fa_assembly.RAST.CDS.483 and bin88.fa_assembly.RAST.CDS.191 and bin88.fa_assembly.RAST.CDS.2385 and bin88.fa_assembly.RAST.CDS.2043_mRNA and bin88.fa_assembly.RAST.CDS.2615 and bin88.fa_assembly.RAST.CDS.13_mRNA and bin88.fa_assembly.RAST.CDS.489_mRNA and bin88.fa_assembly.RAST.CDS.2669 and bin88.fa_assembly.RAST.CDS.836_mRNA and bin88.fa_assembly.RAST.CDS.929 and bin88.fa_assembly.RAST.CDS.164_mRNA and bin88.fa_assembly.RAST.CDS.3147_mRNA and bin88.fa_assembly.RAST.CDS.1373 and bin88.fa_assembly.RAST.CDS.1663_mRNA and bin88.fa_assembly.RAST.CDS.936_mRNA and bin88.fa_assembly.RAST.CDS.3060 and bin88.fa_assembly.RAST.CDS.491 and bin88.fa_assembly.RAST.CDS.3172 and bin88.fa_assembly.RAST.CDS.163_mRNA and bin88.fa_assembly.RAST.CDS.2222 and bin88.fa_assembly.RAST.CDS.2143_mRNA and bin88.fa_assembly.RAST.CDS.3014 and bin88.fa_assembly.RAST.CDS.482_mRNA and bin88.fa_assembly.RAST.CDS.13 and bin88.fa_assembly.RAST.CDS.1817_mRNA and bin88.fa_assembly.RAST.CDS.45 and bin88.fa_assembly.RAST.CDS.1244 and bin88.fa_assembly.RAST.CDS.494_mRNA and bin88.fa_assembly.RAST.CDS.1375_mRNA and bin88.fa_assembly.RAST.CDS.487_mRNA and bin88.fa_assembly.RAST.CDS.3059 and bin88.fa_assembly.RAST.CDS.836 and bin88.fa_assembly.RAST.CDS.478 and bin88.fa_assembly.RAST.CDS.483_mRNA and bin88.fa_assembly.RAST.CDS.486 and bin88.fa_assembly.RAST.CDS.488_mRNA and bin88.fa_assembly.RAST.CDS.835_mRNA and bin88.fa_assembly.RAST.CDS.496_mRNA and bin88.fa_assembly.RAST.CDS.3014_mRNA and bin88.fa_assembly.RAST.CDS.1374_mRNA and bin88.fa_assembly.RAST.CDS.473_mRNA and bin88.fa_assembly.RAST.CDS.2535_mRNA and bin88.fa_assembly.RAST.CDS.480 and bin88.fa_assembly.RAST.CDS.2528 and bin88.fa_assembly.RAST.CDS.2615_mRNA and bin88.fa_assembly.RAST.CDS.501 and bin88.fa_assembly.RAST.CDS.498_mRNA and bin88.fa_assembly.RAST.CDS.2042 and bin88.fa_assembly.RAST.CDS.833_mRNA and bin88.fa_assembly.RAST.CDS.491_mRNA and bin88.fa_assembly.RAST.CDS.492 and bin88.fa_assembly.RAST.CDS.3059_mRNA and bin88.fa_assembly.RAST.CDS.833 and bin88.fa_assembly.RAST.CDS.1372 and bin88.fa_assembly.RAST.CDS.164 and bin88.fa_assembly.RAST.CDS.1375 and bin88.fa_assembly.RAST.CDS.192 and bin88.fa_assembly.RAST.CDS.486_mRNA and bin88.fa_assembly.RAST.CDS.1372_mRNA and bin88.fa_assembly.RAST.CDS.2231 and bin88.fa_assembly.RAST.CDS.3127 and bin88.fa_assembly.RAST.CDS.1107 and bin88.fa_assembly.RAST.CDS.479 and bin88.fa_assembly.RAST.CDS.951 and bin88.fa_assembly.RAST.CDS.2669_mRNA and bin88.fa_assembly.RAST.CDS.2042_mRNA and bin88.fa_assembly.RAST.CDS.481 and bin88.fa_assembly.RAST.CDS.495_mRNA and bin88.fa_assembly.RAST.CDS.481_mRNA and bin88.fa_assembly.RAST.CDS.498 and bin88.fa_assembly.RAST.CDS.2043 and bin88.fa_assembly.RAST.CDS.502_mRNA and bin88.fa_assembly.RAST.CDS.3058_mRNA and bin88.fa_assembly.RAST.CDS.489 and bin88.fa_assembly.RAST.CDS.488 and bin88.fa_assembly.RAST.CDS.502 and bin88.fa_assembly.RAST.CDS.2083 and bin88.fa_assembly.RAST.CDS.492_mRNA and bin88.fa_assembly.RAST.CDS.1373_mRNA and bin88.fa_assembly.RAST.CDS.1778_mRNA and bin88.fa_assembly.RAST.CDS.936 and bin88.fa_assembly.RAST.CDS.2813 and bin88.fa_assembly.RAST.CDS.1532_mRNA and bin88.fa_assembly.RAST.CDS.494 and bin88.fa_assembly.RAST.CDS.1532 and bin88.fa_assembly.RAST.CDS.647_mRNA

16. Gly-Leu aminopeptidase (rxn12845_c0), EC 3.4.11.2
   H2O + Gly-Leu <=> Glycine + L-Leucine  (cytosol)
   Genes: (bin88.fa_assembly.RAST.CDS.476 and bin88.fa_assembly.RAST.CDS.476_mRNA) or (bin88.fa_assembly.RAST.CDS.1693_mRNA and bin88.fa_assembly.RAST.CDS.3035 and bin88.fa_assembly.RAST.CDS.1693 and bin88.fa_assembly.RAST.CDS.3035_mRNA)

17. aminopeptidase (rxn12635_c0), EC 3.4.13.18
   H2O + Gly-Met <=> Glycine + L-Methionine  (cytosol)
   Genes: (bin88.fa_assembly.RAST.CDS.476 and bin88.fa_assembly.RAST.CDS.476_mRNA) or (bin88.fa_assembly.RAST.CDS.1693_mRNA and bin88.fa_assembly.RAST.CDS.3035 and bin88.fa_assembly.RAST.CDS.1693 and bin88.fa_assembly.RAST.CDS.3035_mRNA)

18. methionyl aminopeptidase (rxn12645_c0)
   H2O + gly-asn-L <=> Glycine + L-Asparagine  (cytosol)
   Genes: (bin88.fa_assembly.RAST.CDS.476 and bin88.fa_assembly.RAST.CDS.476_mRNA) or (bin88.fa_assembly.RAST.CDS.1693_mRNA and bin88.fa_assembly.RAST.CDS.3035 and bin88.fa_assembly.RAST.CDS.1693 and bin88.fa_assembly.RAST.CDS.3035_mRNA)

19. methionyl aminopeptidase (rxn12636_c0)
   H2O + H+ + met-L-ala-L <=> L-Alanine + L-Methionine  (cytosol)
   Genes: (bin88.fa_assembly.RAST.CDS.476 and bin88.fa_assembly.RAST.CDS.476_mRNA) or (bin88.fa_assembly.RAST.CDS.1693_mRNA and bin88.fa_assembly.RAST.CDS.3035 and bin88.fa_assembly.RAST.CDS.1693 and bin88.fa_assembly.RAST.CDS.3035_mRNA)

20. methionyl aminopeptidase (rxn12644_c0)
   H2O + ala-L-Thr-L <=> L-Alanine + L-Threonine  (cytosol)
   Genes: (bin88.fa_assembly.RAST.CDS.476 and bin88.fa_assembly.RAST.CDS.476_mRNA) or (bin88.fa_assembly.RAST.CDS.1693_mRNA and bin88.fa_assembly.RAST.CDS.3035 and bin88.fa_assembly.RAST.CDS.1693 and bin88.fa_assembly.RAST.CDS.3035_mRNA)

21. aminopeptidase (rxn12639_c0), EC 3.4.13.18
   H2O + Ala-Gln <=> L-Alanine + L-Glutamine  (cytosol)
   Genes: bin88.fa_assembly.RAST.CDS.1693_mRNA and bin88.fa_assembly.RAST.CDS.3035 and bin88.fa_assembly.RAST.CDS.1693 and bin88.fa_assembly.RAST.CDS.3035_mRNA

22. methionyl aminopeptidase (rxn12640_c0)
   H2O + ala-L-glu-L <=> L-Glutamate + L-Alanine  (cytosol)
   Genes: (bin88.fa_assembly.RAST.CDS.476 and bin88.fa_assembly.RAST.CDS.476_mRNA) or (bin88.fa_assembly.RAST.CDS.1693_mRNA and bin88.fa_assembly.RAST.CDS.3035 and bin88.fa_assembly.RAST.CDS.1693 and bin88.fa_assembly.RAST.CDS.3035_mRNA)

23. 10-Formyltetrahydrofolate:L-glutamate ligase (ADP-forming) (rxn01210_c0), EC 6.3.2.17, 6.3.2.12
   ATP + L-Glutamate + 10-Formyltetrahydrofolate => ADP + Phosphate + H+ + 10-Formyl-THF-L-glutamate  (cytosol)
   Genes: bin88.fa_assembly.RAST.CDS.442

24. aminopeptidase (rxn12633_c0), EC 3.4.13.18
   H2O + ala-L-asp-L <=> L-Alanine + L-Aspartate  (cytosol)
   Genes: (bin88.fa_assembly.RAST.CDS.476 and bin88.fa_assembly.RAST.CDS.476_mRNA) or (bin88.fa_assembly.RAST.CDS.1693_mRNA and bin88.fa_assembly.RAST.CDS.3035 and bin88.fa_assembly.RAST.CDS.1693 and bin88.fa_assembly.RAST.CDS.3035_mRNA)

25. aminopeptidase (rxn12642_c0), EC 3.4.13.18
   H2O + Ala-His <=> L-Alanine + L-Histidine  (cytosol)
   Genes: (bin88.fa_assembly.RAST.CDS.476 and bin88.fa_assembly.RAST.CDS.476_mRNA) or (bin88.fa_assembly.RAST.CDS.1693_mRNA and bin88.fa_assembly.RAST.CDS.3035 and bin88.fa_assembly.RAST.CDS.1693 and bin88.fa_assembly.RAST.CDS.3035_mRNA)

26. 5-methyl-3-hydroxy-hexanoyl-ACP hydro-lyase (rxn05386_c0), EC 4.2.1.0
   5-methyl-3-hydroxy-hexanoyl-ACP <=> H2O + 5-methyl-trans-hex-2-enoyl-ACP  (cytosol)
   Genes: bin88.fa_assembly.RAST.CDS.2379

27. 7-methyl-3-hydroxy-octanoyl-ACP hydro-lyase (rxn05390_c0), EC 4.2.1.0
   7-methyl-3-hydroxy-octanoyl-ACP <=> H2O + 7-methyl-trans-oct-2-enoyl-ACP  (cytosol)
   Genes: bin88.fa_assembly.RAST.CDS.2379

28. anteisopentadecanoyl-CDPdiacylglycerol-serine O-phosphatidyltransferase (rxn10230_c0), EC 2.7.8.8
   L-Serine + CDP-1,2-dianteisopentadecanoylglycerol => CMP + 2 H+ + Dianteisopentadecanoylphosphatidylserine  (cytosol)
   Genes: bin88.fa_assembly.RAST.CDS.168_mRNA and bin88.fa_assembly.RAST.CDS.168

29. anteisopentadecanoyl-phosphatidylserine decarboxylase (rxn10236_c0), EC 4.1.1.65
   2 H+ + Dianteisopentadecanoylphosphatidylserine => CO2 + Dianteisopentadecanoylphosphatidylethanolamine  (cytosol)
   Genes: bin88.fa_assembly.RAST.CDS.169_mRNA and bin88.fa_assembly.RAST.CDS.169

30. NAD kinase (dTTP) (rxn10060_c0), EC 2.7.1.23
   NAD + TTP => NADP + H+ + dTDP  (cytosol)
   Genes: bin88.fa_assembly.RAST.CDS.961 and bin88.fa_assembly.RAST.CDS.961_mRNA

31. methionyl aminopeptidase (rxn12638_c0)
   H2O + gly-pro-L => Glycine + L-Proline  (cytosol)
   Genes: (bin88.fa_assembly.RAST.CDS.476 and bin88.fa_assembly.RAST.CDS.476_mRNA) or (bin88.fa_assembly.RAST.CDS.1693_mRNA and bin88.fa_assembly.RAST.CDS.3035 and bin88.fa_assembly.RAST.CDS.1693 and bin88.fa_assembly.RAST.CDS.3035_mRNA)

32. proline oxidase (rxn13741_c0), EC 1.5.1.2
   L-Proline + Ubiquinone-8 => H+ + 1-Pyrroline-5-carboxylate + Ubiquinol-8  (cytosol)
   Genes: bin88.fa_assembly.RAST.CDS.539_mRNA and bin88.fa_assembly.RAST.CDS.539

33. (S)-2-methylbutanoyl-CoA:oxygen 2,3-oxidoreductase (rxn02268_c0), EC 1.3.99.2
   O2 + 2 2-Methylbutyryl-CoA => 2 H2O + 2 Tiglyl-CoA  (cytosol)
   Genes: bin88.fa_assembly.RAST.CDS.1899

34. FACOAL150(anteiso) (rxn05248_c0), EC 6.2.1.3
   ATP + CoA + fa4 => PPi + AMP + fa4coa  (cytosol)
   Genes: bin88.fa_assembly.RAST.CDS.3311_mRNA and bin88.fa_assembly.RAST.CDS.3311 and bin88.fa_assembly.RAST.CDS.2552

35. anteisopentadecanoyl-CDPdiacylglycerol:sn-glycerol-3-phosphate 3-phosphatidyltransferase (rxn10263_c0), EC 2.7.8.5
   Glycerol-3-phosphate + CDP-1,2-dianteisopentadecanoylglycerol <=> CMP + Dianteisopentadecanoylphosphatidylglycerophosphate  (cytosol)
   Genes: bin88.fa_assembly.RAST.CDS.247 and bin88.fa_assembly.RAST.CDS.247_mRNA and bin88.fa_assembly.RAST.CDS.887 and bin88.fa_assembly.RAST.CDS.887_mRNA

36. Acetyl-CoA:carbon-dioxide ligase (ADP-forming) (rxn06673_c0), EC 6.4.1.2
   Acetyl-CoA + Carboxybiotin-carboxyl-carrier protein => Malonyl-CoA + Holo-[carboxylase]  (cytosol)
   Genes: bin88.fa_assembly.RAST.CDS.1026 and bin88.fa_assembly.RAST.CDS.1442 and bin88.fa_assembly.RAST.CDS.1389_mRNA and bin88.fa_assembly.RAST.CDS.1389 and bin88.fa_assembly.RAST.CDS.1026_mRNA and bin88.fa_assembly.RAST.CDS.2569

37. 11-methyl-3-hydroxy-dodecanoyl-ACP hydro-lyase (rxn05398_c0), EC 4.2.1.0
   11-methyl-3-hydroxy-dodecanoyl-ACP <=> H2O + 11-methyl-trans-dodec-2-enoyl-ACP  (cytosol)
   Genes: bin88.fa_assembly.RAST.CDS.2379

38. isohexadecanoyl-CDPdiacylglycerol:sn-glycerol-3-phosphate 3-phosphatidyltransferase (rxn10264_c0), EC 2.7.8.5
   Glycerol-3-phosphate + CDP-1,2-diisohexadecanoylglycerol <=> CMP + Diisohexadecanoylphosphatidylglycerophosphate  (cytosol)
   Genes: bin88.fa_assembly.RAST.CDS.247 and bin88.fa_assembly.RAST.CDS.247_mRNA and bin88.fa_assembly.RAST.CDS.887 and bin88.fa_assembly.RAST.CDS.887_mRNA

39. anteisoheptadecanoyl-CDPdiacylglycerol-serine O-phosphatidyltransferase (rxn10227_c0), EC 2.7.8.8
   L-Serine + CDP-1,2-dianteisoheptadecanoylglycerol => CMP + 2 H+ + Dianteisoheptadecanoylphosphatidylserine  (cytosol)
   Genes: bin88.fa_assembly.RAST.CDS.168_mRNA and bin88.fa_assembly.RAST.CDS.168

40. anteisoheptadecanoyl-phosphatidylserine decarboxylase (rxn10233_c0), EC 4.1.1.65
   2 H+ + Dianteisoheptadecanoylphosphatidylserine => CO2 + Dianteisoheptadecanoylphosphatidylethanolamine  (cytosol)
   Genes: bin88.fa_assembly.RAST.CDS.169_mRNA and bin88.fa_assembly.RAST.CDS.169

41. 14-methyl-3-hydroxy-hexa-decanoyl-ACP hydro-lyase (rxn05381_c0), EC 4.2.1.0
   14-methyl-3-hydroxy-hexa-decanoyl-ACP <=> H2O + 14-methyl-trans-hexa-dec-2-enoyl-ACP  (cytosol)
   Genes: bin88.fa_assembly.RAST.CDS.2379

42. aldehyde dehydrogenase (aminoacetaldehyde, NAD) (rxn05735_c0)
   H2O + NAD + Aminoacetaldehyde => NADH + Glycine + 2 H+  (cytosol)
   Genes: bin88.fa_assembly.RAST.CDS.802 and bin88.fa_assembly.RAST.CDS.802_mRNA

43. aminopeptidase (rxn12643_c0), EC 3.4.13.18
   H2O + Ala-Leu => L-Alanine + L-Leucine  (cytosol)
   Genes: (bin88.fa_assembly.RAST.CDS.476 and bin88.fa_assembly.RAST.CDS.476_mRNA) or (bin88.fa_assembly.RAST.CDS.1693_mRNA and bin88.fa_assembly.RAST.CDS.3035 and bin88.fa_assembly.RAST.CDS.1693 and bin88.fa_assembly.RAST.CDS.3035_mRNA)

44. 15-methyl-3-hydroxy-hexa-decanoyl-ACP hydro-lyase (rxn05406_c0), EC 4.2.1.0
   15-methyl-3-hydroxy-hexa-decanoyl-ACP <=> H2O + 15-methyl-trans-hexa-dec-2-enoyl-ACP  (cytosol)
   Genes: bin88.fa_assembly.RAST.CDS.2379

45. FACOAL170(anteiso) (rxn05251_c0), EC 6.2.1.3
   ATP + CoA + fa12 => PPi + AMP + fa12coa  (cytosol)
   Genes: bin88.fa_assembly.RAST.CDS.3311_mRNA and bin88.fa_assembly.RAST.CDS.3311 and bin88.fa_assembly.RAST.CDS.2552

46. dTDP-6-deoxy-L-mannose:NADP+ 4-oxidoreductase (rxn03269_c0), EC 1.1.1.133
   NADP + GDP-L-rhamnose <=> NADPH + H+ + GDP-4-oxo-L-rhamnose  (cytosol)
   Genes: bin88.fa_assembly.RAST.CDS.805 and bin88.fa_assembly.RAST.CDS.1533 and bin88.fa_assembly.RAST.CDS.805_mRNA and bin88.fa_assembly.RAST.CDS.1533_mRNA

47. 10-methyl-3-hydroxy-dodecanoyl-ACP hydro-lyase (rxn05373_c0), EC 4.2.1.0
   10-methyl-3-hydroxy-dodecanoyl-ACP <=> H2O + 10-methyl-trans-dodec-2-enoyl-ACP  (cytosol)
   Genes: bin88.fa_assembly.RAST.CDS.2379

48. 3-Oxooctodecanoyl-ACP:malonyl-[acyl-carrier-protein] C-acyltransferase (decarboxylating) (rxn05460_c0), EC 2.3.1.0
   hexadecanoyl-acp + Malonyl-acyl-carrierprotein- => CO2 + ACP + 3-Oxooctodecanoyl-ACP  (cytosol)
   Genes: bin88.fa_assembly.RAST.CDS.420_mRNA and bin88.fa_assembly.RAST.CDS.420

49. 3-Hydroxyoctodecanoyl-ACP:NADP+ oxidoreductase (rxn05461_c0), EC 1.1.1.0
   NADPH + H+ + 3-Oxooctodecanoyl-ACP <=> NADP + 3-Hydroxyoctodecanoyl-ACP  (cytosol)
   Genes: bin88.fa_assembly.RAST.CDS.418

50. trans-Octodec-2-enoyl-ACP hydro-lyase (rxn05462_c0), EC 4.2.1.0
   3-Hydroxyoctodecanoyl-ACP <=> H2O + trans-Octodec-2-enoyl-ACP  (cytosol)
   Genes: bin88.fa_assembly.RAST.CDS.2379

51. DNA synthesis (rxn05294_c0)
   0.516638 dATP + 0.516638 dGTP + 0.516638 dCTP + 0.516638 TTP => DNA + 2.06655 PPi  (cytosol)
   Genes: bin88.fa_assembly.RAST.CDS.2157_mRNA and bin88.fa_assembly.RAST.CDS.1403_mRNA and bin88.fa_assembly.RAST.CDS.2678_mRNA and bin88.fa_assembly.RAST.CDS.3087 and bin88.fa_assembly.RAST.CDS.1467_mRNA and bin88.fa_assembly.RAST.CDS.1088 and bin88.fa_assembly.RAST.CDS.2914 and bin88.fa_assembly.RAST.CDS.2869 and bin88.fa_assembly.RAST.CDS.2148_mRNA and bin88.fa_assembly.RAST.CDS.170 and bin88.fa_assembly.RAST.CDS.170_mRNA and bin88.fa_assembly.RAST.CDS.1403 and bin88.fa_assembly.RAST.CDS.2869_mRNA and bin88.fa_assembly.RAST.CDS.1519 and bin88.fa_assembly.RAST.CDS.2148 and bin88.fa_assembly.RAST.CDS.3087_mRNA and bin88.fa_assembly.RAST.CDS.2157 and bin88.fa_assembly.RAST.CDS.1148_mRNA and bin88.fa_assembly.RAST.CDS.3291_mRNA and bin88.fa_assembly.RAST.CDS.2221 and bin88.fa_assembly.RAST.CDS.1467 and bin88.fa_assembly.RAST.CDS.1294_mRNA and bin88.fa_assembly.RAST.CDS.1889_mRNA and bin88.fa_assembly.RAST.CDS.2715_mRNA and bin88.fa_assembly.RAST.CDS.1732_mRNA and bin88.fa_assembly.RAST.CDS.2221_mRNA and bin88.fa_assembly.RAST.CDS.2914_mRNA and bin88.fa_assembly.RAST.CDS.1294 and bin88.fa_assembly.RAST.CDS.1299 and bin88.fa_assembly.RAST.CDS.2678 and bin88.fa_assembly.RAST.CDS.3291 and bin88.fa_assembly.RAST.CDS.1299_mRNA and bin88.fa_assembly.RAST.CDS.1732 and bin88.fa_assembly.RAST.CDS.2715 and bin88.fa_assembly.RAST.CDS.1519_mRNA and bin88.fa_assembly.RAST.CDS.2162 and bin88.fa_assembly.RAST.CDS.1148 and bin88.fa_assembly.RAST.CDS.1088_mRNA and bin88.fa_assembly.RAST.CDS.1889

52. FACOAL140(ISO) (rxn05247_c0), EC 6.2.1.3
   ATP + CoA + fa1 => PPi + AMP + fa1coa  (cytosol)
   Genes: bin88.fa_assembly.RAST.CDS.3311_mRNA and bin88.fa_assembly.RAST.CDS.3311 and bin88.fa_assembly.RAST.CDS.2552

53. isopentadecanoyl-CDPdiacylglycerol-serine O-phosphatidyltransferase (rxn10229_c0), EC 2.7.8.8
   L-Serine + CDP-1,2-diisopentadecanoylglycerol => CMP + 2 H+ + Diisopentadecanoylphosphatidylserine  (cytosol)
   Genes: bin88.fa_assembly.RAST.CDS.168_mRNA and bin88.fa_assembly.RAST.CDS.168

54. isopentadecanoyl-phosphatidylserine decarboxylase (rxn10235_c0), EC 4.1.1.65
   2 H+ + Diisopentadecanoylphosphatidylserine => CO2 + Diisopentadecanoylphosphatidylethanolamine  (cytosol)
   Genes: bin88.fa_assembly.RAST.CDS.169_mRNA and bin88.fa_assembly.RAST.CDS.169

55. isoheptadecanoyl-CDPdiacylglycerol-serine O-phosphatidyltransferase (rxn10226_c0), EC 2.7.8.8
   L-Serine + CDP-1,2-diisoheptadecanoylglycerol => CMP + 2 H+ + Diisoheptadecanoylphosphatidylserine  (cytosol)
   Genes: bin88.fa_assembly.RAST.CDS.168_mRNA and bin88.fa_assembly.RAST.CDS.168

56. isoheptadecanoyl-phosphatidylserine decarboxylase (rxn10232_c0), EC 4.1.1.65
   2 H+ + Diisoheptadecanoylphosphatidylserine => CO2 + Diisoheptadecanoylphosphatidylethanolamine  (cytosol)
   Genes: bin88.fa_assembly.RAST.CDS.169_mRNA and bin88.fa_assembly.RAST.CDS.169

57. beta-glucosidase (methyl-alpha-D-glucoside) (rxn09978_c0), EC 3.2.1.21
   H2O + alpha-Methyl-D-glucoside <=> D-Glucose + Methanol  (cytosol)
   Genes: bin88.fa_assembly.RAST.CDS.294 and bin88.fa_assembly.RAST.CDS.294_mRNA

58. beta-glucosidase (rxn09979_c0), EC 3.2.1.21
   H2O + beta-Methylglucoside <=> D-Glucose + Methanol  (cytosol)
   Genes: bin88.fa_assembly.RAST.CDS.294 and bin88.fa_assembly.RAST.CDS.294_mRNA

59. peptide-methionine:thioredoxin-disulfide S-oxidoreductase (rxn07438_c0), EC 1.8.4.12
   H2O + trdox + Peptide-L-methionine <=> trdrd + Peptide-L-methionine (R)-S-oxide  (cytosol)
   Genes: bin88.fa_assembly.RAST.CDS.2951

60. FACOAL170(ISO) (rxn05252_c0), EC 6.2.1.3
   ATP + CoA + fa11 => PPi + AMP + fa11coa  (cytosol)
   Genes: bin88.fa_assembly.RAST.CDS.3311_mRNA and bin88.fa_assembly.RAST.CDS.3311 and bin88.fa_assembly.RAST.CDS.2552

61. 4-methyl-3-hydroxy-hexanoyl-ACP hydro-lyase (rxn05361_c0), EC 4.2.1.0
   4-methyl-3-hydroxy-hexanoyl-ACP <=> H2O + 4-methyl-trans-hex-2-enoyl-ACP  (cytosol)
   Genes: bin88.fa_assembly.RAST.CDS.2379

62. FACOAL150(ISO) (rxn05249_c0), EC 6.2.1.3
   ATP + CoA + fa3 => PPi + AMP + fa3coa  (cytosol)
   Genes: bin88.fa_assembly.RAST.CDS.3311_mRNA and bin88.fa_assembly.RAST.CDS.3311 and bin88.fa_assembly.RAST.CDS.2552

63. anteisoheptadecanoyl-CDPdiacylglycerol:sn-glycerol-3-phosphate 3-phosphatidyltransferase (rxn10260_c0), EC 2.7.8.5
   Glycerol-3-phosphate + CDP-1,2-dianteisoheptadecanoylglycerol <=> CMP + Dianteisoheptadecanoylphosphatidylglycerophosphate  (cytosol)
   Genes: bin88.fa_assembly.RAST.CDS.247 and bin88.fa_assembly.RAST.CDS.247_mRNA and bin88.fa_assembly.RAST.CDS.887 and bin88.fa_assembly.RAST.CDS.887_mRNA

64. isoheptadecanoyl-CDPdiacylglycerol:sn-glycerol-3-phosphate 3-phosphatidyltransferase (rxn10259_c0), EC 2.7.8.5
   Glycerol-3-phosphate + CDP-1,2-diisoheptadecanoylglycerol <=> CMP + Diisoheptadecanoylphosphatidylglycerophosphate  (cytosol)
   Genes: bin88.fa_assembly.RAST.CDS.247 and bin88.fa_assembly.RAST.CDS.247_mRNA and bin88.fa_assembly.RAST.CDS.887 and bin88.fa_assembly.RAST.CDS.887_mRNA

65. 1,4-alpha-glucan-branching enzyme (rxn05740_c0)
   Phosphate + Glycogen <=> Glucose-1-phosphate + glycogen(n-1)  (cytosol)
   Genes: bin88.fa_assembly.RAST.CDS.67 and bin88.fa_assembly.RAST.CDS.67_mRNA

66. mRNA synthesis (rxn05295_c0)
   0.524496 ATP + 0.644609 GTP + 0.400378 CTP + 0.432409 UTP => mRNA + 2.00189 PPi  (cytosol)
   Genes: bin88.fa_assembly.RAST.CDS.1378 and bin88.fa_assembly.RAST.CDS.421 and bin88.fa_assembly.RAST.CDS.1377_mRNA and bin88.fa_assembly.RAST.CDS.1378_mRNA and bin88.fa_assembly.RAST.CDS.937_mRNA and bin88.fa_assembly.RAST.CDS.2653 and bin88.fa_assembly.RAST.CDS.1377 and bin88.fa_assembly.RAST.CDS.471 and bin88.fa_assembly.RAST.CDS.471_mRNA and bin88.fa_assembly.RAST.CDS.2653_mRNA and bin88.fa_assembly.RAST.CDS.3259 and bin88.fa_assembly.RAST.CDS.3259_mRNA and bin88.fa_assembly.RAST.CDS.421_mRNA and bin88.fa_assembly.RAST.CDS.937

67. protein-dithiol:NADP+ oxidoreductase (rxn06526_c0), EC 1.8.1.8
   NADP + Protein dithiol <=> NADPH + H+ + Protein disulfide  (cytosol)
   Genes: bin88.fa_assembly.RAST.CDS.290_mRNA and bin88.fa_assembly.RAST.CDS.290 and bin88.fa_assembly.RAST.CDS.1450_mRNA and bin88.fa_assembly.RAST.CDS.1450

68. isotetradecanoyl-CDPdiacylglycerol:sn-glycerol-3-phosphate 3-phosphatidyltransferase (rxn10261_c0), EC 2.7.8.5
   Glycerol-3-phosphate + CDP-1,2-diisotetradecanoylglycerol <=> CMP + Diisotetradecanoylphosphatidylglycerophosphate  (cytosol)
   Genes: bin88.fa_assembly.RAST.CDS.247 and bin88.fa_assembly.RAST.CDS.247_mRNA and bin88.fa_assembly.RAST.CDS.887 and bin88.fa_assembly.RAST.CDS.887_mRNA

69. 2-Methylpropanoyl-CoA:oxygen 2,3-oxidoreductase (rxn01923_c0), EC 1.3.99.2
   O2 + 2 Isobutyryl-CoA => 2 H2O + 2 Methacrylyl-CoA  (cytosol)
   Genes: bin88.fa_assembly.RAST.CDS.1899

70. 4-(phosphonooxy)threonine:NAD oxidoreductase (rxn11663_c0), EC 1.1.1.262
   NAD + 4-(Phosphonooxy)-threonine => NADH + CO2 + 3-Amino-2-oxopropyl phosphate  (cytosol)
   Genes: bin88.fa_assembly.RAST.CDS.3221 and bin88.fa_assembly.RAST.CDS.3221_mRNA

71. Sulfite reductase, cytochrome c3 type (rxn48579_c0)
   6 H+ + Sulfite + 3 Cytochrome c2+ <=> 3 H2O + H2S + 3 Cytochrome c3+  (cytosol)
   Genes: bin88.fa_assembly.RAST.CDS.447 and bin88.fa_assembly.RAST.CDS.447_mRNA

72. sul00003_c (sul00003_c0)
   Sulfite + 3 DsrC-L-Cysteine + H+ <=> H2S + 3 DsrC-disulfide-form + 3 H2O  (cytosol)
   Genes: bin88.fa_assembly.RAST.CDS.447 and bin88.fa_assembly.RAST.CDS.447_mRNA

73. [c0] (rxn41775_c0), EC 1.17.98.3
   Formate + 2 H+ + Oxidized-Factor-F420 <=> CO2 + Reduced-Factor-F420  (cytosol)
   Genes: bin88.fa_assembly.RAST.CDS.1587 and bin88.fa_assembly.RAST.CDS.1587_mRNA

74. trans,trans,cis-geranylgeranyl-diphosphate:isopentenyl-diphosphategeranylgeranylcistransferase (rxn14061_c0), EC 2.5.1.-, 2.5.1.31
   Isopentenyldiphosphate + trans,trans,cis-Geranylgeranyl diphosphate => PPi + H+ + ditrans,dicis-Pentaprenyl diphosphate  (cytosol)
   Genes: bin88.fa_assembly.RAST.CDS.1801 and bin88.fa_assembly.RAST.CDS.1801_mRNA

75. ditrans,dicis-pentaprenyl-diphosphate:isopentenyl-diphosphatepentaprenylcistransferase (rxn14333_c0), EC 2.5.1.-, 2.5.1.31
   Isopentenyldiphosphate + ditrans,dicis-Pentaprenyl diphosphate => PPi + H+ + ditrans,tricis-Hexaprenyl diphosphate  (cytosol)
   Genes: bin88.fa_assembly.RAST.CDS.1801 and bin88.fa_assembly.RAST.CDS.1801_mRNA

76. ditrans,tricis-hexaprenyl-diphosphate:isopentenyl-diphosphatehexaprenylcistransferase (rxn14334_c0), EC 2.5.1.-, 2.5.1.31
   Isopentenyldiphosphate + ditrans,tricis-Hexaprenyl diphosphate => PPi + H+ + ditrans,tetracis-Heptaprenyl diphosphate  (cytosol)
   Genes: bin88.fa_assembly.RAST.CDS.1801 and bin88.fa_assembly.RAST.CDS.1801_mRNA

77. ditrans,tetracis-heptaprenyl-diphosphate:isopentenyl-diphosphateheptaprenylcistransferase (rxn14040_c0), EC 2.5.1.-, 2.5.1.31
   Isopentenyldiphosphate + ditrans,tetracis-Heptaprenyl diphosphate => PPi + H+ + ditrans,pentacis-Octaprenyl diphosphate  (cytosol)
   Genes: bin88.fa_assembly.RAST.CDS.1801 and bin88.fa_assembly.RAST.CDS.1801_mRNA

78. ditrans,pentacis-octaprenyl-diphosphate:isopentenyl-diphosphateoctaprenylcistransferase (rxn14011_c0), EC 2.5.1.-, 2.5.1.31
   Isopentenyldiphosphate + ditrans,pentacis-Octaprenyl diphosphate => PPi + H+ + ditrans,hexacis-Nonaprenyl diphosphate  (cytosol)
   Genes: bin88.fa_assembly.RAST.CDS.1801 and bin88.fa_assembly.RAST.CDS.1801_mRNA

79. ditrans,hexacis-nonaprenyl-diphosphate:isopentenyl-diphosphatenonaprenylcistransferase (rxn13957_c0), EC 2.5.1.-, 2.5.1.31
   Isopentenyldiphosphate + ditrans,hexacis-Nonaprenyl diphosphate => PPi + H+ + all trans Decaprenyl diphosphate  (cytosol)
   Genes: bin88.fa_assembly.RAST.CDS.1801 and bin88.fa_assembly.RAST.CDS.1801_mRNA

80. di-trans,poly-cis-decaprenyl-diphosphate:isopentenyl-diphosphate undecaprenylcistransferase (rxn05030_c0), EC 2.5.1.-, 2.5.1.31
   Isopentenyldiphosphate + all trans Decaprenyl diphosphate => PPi + H+ + Bactoprenyl diphosphate  (cytosol)
   Genes: bin88.fa_assembly.RAST.CDS.1801 and bin88.fa_assembly.RAST.CDS.1801_mRNA

81. Flavodoxin--NADP(+) reductase (rxn19704_c0), EC 1.19.1.1, 1.18.1.2
   NADP + H+ + Reduced-flavodoxins <=> NADPH + Oxidized-flavodoxins  (cytosol)
   Genes: bin88.fa_assembly.RAST.CDS.1970_mRNA and bin88.fa_assembly.RAST.CDS.1970

82. rxn04132 (rxn04132_c0)
   H2O + 5-Hydroxyisourate => CO2 + H+ + (R)-Allantoin  (cytosol)

83. rxn04133 (rxn04133_c0)
   H2O + 5-Hydroxyisourate => CO2 + H+ + Allantoin  (cytosol)

84. RXN-13329 (rxn23589_c0)
   NH3 + Glyoxalate => H2O + Iminoglycine  (cytosol)

85. rxn12008 (rxn12008_c0), EC 2.5.1.-
   all-trans-Heptaprenyl diphosphate + Isopentenyldiphosphate => Farnesylfarnesylgeraniol + PPi + H+  (cytosol)

86. stearoyl-cardiolipin synthase (rxn10336_c0)
   2 Phosphatidylglycerol dioctadecanoyl => Glycerol + Stearoylcardiolipin (B. subtilis)  (cytosol)

87. Hexadecanoyl-[acyl-carrier protein]:malonyl-CoA  C-acyltransferase (rxn13838_c0)
   NADH + H+ + Hexadecenoyl-ACP => NAD + Palmitoyl-ACP  (cytosol)

88. 2-Acetolactate pyruvate-lyase (carboxylating) (rxn02185_c0), EC 2.2.1.6
   Pyruvate + 2-Hydroxyethyl-ThPP => ALCTT + TPP  (cytosol)

89. Ferredoxin:NADP+ oxidoreductase (rxn14159_c0), EC 1.18.1.2
   NADPH + 2 Oxidizedferredoxin => NADP + H+ + 2 Reducedferredoxin  (cytosol)
   Genes: bin88.fa_assembly.RAST.CDS.1268 and bin88.fa_assembly.RAST.CDS.1268_mRNA

90. hydrogen:ferredoxin oxidoreductase (rxn05759_c0), EC 1.12.99.-, 1.12.7.2
   2 H+ + 2 Reducedferredoxin <=> 2 Oxidizedferredoxin + H2  (cytosol)
   Genes: bin88.fa_assembly.RAST.CDS.3254_mRNA and bin88.fa_assembly.RAST.CDS.3254 and bin88.fa_assembly.RAST.CDS.458 and bin88.fa_assembly.RAST.CDS.458_mRNA